ecoli_k12_genome (kshitijtandon/fisabio-gapseq-workshop): heterolactic fermentation
Organism: an organism or community that the file does not name
53 reactions and 26 genes.

- D-Glucose + ATP => H+ + ADP + D-glucose-6-phosphate in the cytosol. ATP:D-glucose 6-phosphotransferase (EC 2.7.1.1, 2.7.1.2), encoded by NP_414928.2 or NP_415637.1.
- D-glucose-6-phosphate <=> D-fructose-6-phosphate in the cytosol. D-glucose-6-phosphate aldose-ketose-isomerase (EC 5.3.1.9), encoded by NP_418449.1.
- beta-D-Glucose 6-phosphate <=> D-fructose-6-phosphate in the cytosol. beta-D-Glucose 6-phosphate ketol-isomerase (EC 5.3.1.9), encoded by NP_418449.1.
- NADP + D-glucose-6-phosphate <=> H+ + NADPH + 6-phospho-D-glucono-1-5-lactone in the cytosol. D-glucose-6-phosphate:NADP+ 1-oxidoreductase (EC 1.1.1.49), encoded by NP_416366.1.
- H2O + 6-phospho-D-glucono-1-5-lactone => H+ + 6-Phospho-D-gluconate in the cytosol. 6-Phospho-D-glucono-1,5-lactone lactonohydrolase (EC 3.1.1.31), encoded by NP_415288.1.
- NADP + beta-D-Glucose 6-phosphate <=> H+ + NADPH + 6-phospho-D-glucono-1-5-lactone in the cytosol. beta-D-Glucose-6-phosphate:NADP+ 1-oxoreductase (EC 1.1.1.49), encoded by NP_416366.1.
- NADP + 6-O-phosphonato-alpha-D-glucopyranose <=> H+ + NADPH + 6-phospho-D-glucono-1-5-lactone in the cytosol. D-glucose-6-phosphate:NADP+ 1-oxidoreductase (EC 1.1.1.49), encoded by NP_416366.1.
- D-glucose-6-phosphate <=> beta-D-Glucose 6-phosphate in the cytosol. alpha-D-Glucose 6-phosphate ketol-isomerase (EC 5.3.1.9), encoded by NP_418449.1.
- 2-Phospho-D-glycerate <=> H2O + Phosphoenolpyruvate in the cytosol. 2-phospho-D-glycerate hydro-lyase (phosphoenolpyruvate-forming) (EC 4.2.1.11), encoded by NP_417259.1.
- H+ + ADP + Phosphoenolpyruvate => Pyruvate + ATP in the cytosol. ATP:pyruvate 2-O-phosphotransferase (EC 2.7.1.40), encoded by NP_416191.1 or NP_416368.1.
- NAD + L-Lactate <=> H+ + Pyruvate + NADH in the cytosol. (S)-Lactate:NAD+ oxidoreductase (EC 1.1.1.27), encoded by NP_414840.1 or NP_414841.1.
- NAD + D-Lactate <=> H+ + Pyruvate + NADH in the cytosol. (R)-Lactate:NAD+ oxidoreductase (EC 1.1.1.28), encoded by NP_415898.1.
- H+ + Phosphoenolpyruvate + GDP => Pyruvate + GTP in the cytosol. GTP:pyruvate 2-O-phosphotransferase (EC 2.7.1.40), encoded by NP_416191.1 or NP_416368.1.
- H+ + Phosphoenolpyruvate + CDP => Pyruvate + CTP in the cytosol. CTP:pyruvate 2-O-phosphotransferase (EC 2.7.1.40), encoded by NP_416191.1 or NP_416368.1.
- H+ + UDP + Phosphoenolpyruvate => Pyruvate + UTP in the cytosol. UTP:pyruvate 2-O-phosphotransferase (EC 2.7.1.40), encoded by NP_416191.1 or NP_416368.1.
- H+ + Phosphoenolpyruvate + IDP => Pyruvate + ITP in the cytosol. ITP:pyruvate 2-O-phosphotransferase (EC 2.7.1.40), encoded by NP_416191.1 or NP_416368.1.
- H+ + Phosphoenolpyruvate + dADP => Pyruvate + dATP in the cytosol. dATP:pyruvate 2-O-phosphotransferase (EC 2.7.1.40), encoded by NP_416191.1 or NP_416368.1.
- H+ + Phosphoenolpyruvate + dGDP => Pyruvate + dGTP in the cytosol. dGTP:pyruvate 2-O-phosphotransferase (EC 2.7.1.40), encoded by NP_416191.1 or NP_416368.1.
- H+ + Phosphoenolpyruvate + NDP => Pyruvate + NTP in the cytosol. NTP:pyruvate O2-phosphotransferase (EC 2.7.1.40), encoded by NP_416191.1 or NP_416368.1.
- NAD + Ethanol <=> H+ + NADH + Acetaldehyde in the cytosol. Ethanol:NAD+ oxidoreductase (EC 1.1.1.1), encoded by NP_415757.1.
- NAD + CoA + Acetaldehyde <=> H+ + NADH + Acetyl-CoA in the cytosol. acetaldehyde:NAD+ oxidoreductase (CoA-acetylating) (EC 1.2.1.10), encoded by NP_414885.1 or NP_416950.1.
- Phosphate + Acetyl-CoA <=> CoA + Acetylphosphate in the cytosol. acetyl-CoA:phosphate acetyltransferase (EC 2.3.1.8), encoded by NP_416800.1 or NP_416953.1.
- ATP + D-Fructose => H+ + ADP + D-fructose-6-phosphate in the cytosol. ATP:D-fructose 6-phosphotransferase (EC 2.7.1.4), encoded by NP_414928.2 or NP_415637.1.
- NAD + Glycerol <=> H+ + NADH + D-Glyceraldehyde in the cytosol. Glycerol:NAD+ oxidoreductase (EC 1.1.1.1), encoded by NP_415757.1 or NP_417485.4.
- NAD + CoA + Butanal <=> H+ + NADH + Butyryl-CoA in the cytosol. butanal:NAD+ oxidoreductase (CoA-acylating) (EC 1.2.1.57), encoded by NP_414885.1 or NP_415757.1 or NP_416950.1.
- H2O + DPG => Phosphate + 2 H+ + 3-Phosphoglycerate in the cytosol. 2,3-bisphospho-D-glycerate 2-phosphohydrolase (EC 5.4.2.11, 3.1.3.13), encoded by NP_415276.1.
- ATP + 3-Phosphoglycerate <=> ADP + 1,3-Bisphospho-D-glycerate in the cytosol. ATP:3-phospho-D-glycerate 1-phosphotransferase (EC 2.7.2.3), encoded by NP_417401.1.
- Phosphate + NAD + Glyceraldehyde3-phosphate <=> H+ + NADH + 1,3-Bisphospho-D-glycerate in the cytosol. D-Glyceraldehyde-3-phosphate:NAD+ oxidoreductase(phosphorylating) (EC 1.2.1.12), encoded by NP_416293.1 or NP_417402.1.
- 2-Phospho-D-glycerate <=> 3-Phosphoglycerate in the cytosol. 2-Phospho-D-glycerate 2,3-phosphomutase (EC 5.4.2.12), encoded by NP_415276.1 or NP_418069.1.
- D-Ribulose5-phosphate <=> D-Xylulose5-phosphate in the cytosol. D-Ribulose-5-phosphate 3-epimerase (EC 5.1.3.1), encoded by NP_417845.1.
- Phosphate + D-Xylulose5-phosphate => H2O + Acetylphosphate + Glyceraldehyde3-phosphate in the cytosol. D-Xylulose 5-phosphate D-glyceraldehyde-3-phosphate-lyase (adding phosphate; acetyl-phosphate-forming) (EC 4.1.2.9), no gene assigned.
- beta-D-Glucose + ATP => H+ + ADP + beta-D-Glucose 6-phosphate in the cytosol. ATP:beta-D-glucose 6-phosphotransferase (EC 2.7.1.1, 2.7.1.2), encoded by NP_414928.2 or NP_415637.1.
- NAD + Retinol <=> H+ + NADH + Retinal in the cytosol. Retinol:NAD+ oxidoreductase (EC 1.1.1.1), encoded by NP_415757.1.
- H+ + NADH + Propanal <=> NAD + Optal in the cytosol. Propane-1,3-diol:NAD+ 1-oxidoreductase (EC 1.1.1.1), encoded by NP_415757.1 or NP_416948.4 or NP_417279.2 or YP_026233.1.
- NAD + 2-phenylethanol <=> H+ + NADH + alpha-Tolualdehyde in the cytosol. Phenylethylalcohol:NAD+ oxidoreductase (EC 1.1.1.1), encoded by NP_415757.1.
- NAD + 3-Mercaptolactate <=> H+ + NADH + Mercaptopyruvate in the cytosol. 3-Mercaptolactate:NAD+ oxidoreductase (EC 1.1.1.27), encoded by NP_414840.1 or NP_414841.1.
- 3-Phospho-D-erythronate <=> H2O + Phosphoenol-4-deoxy-3-tetrulosonate in the cytosol. 3-Phospho-D-erythronate hydro-lyase (EC 4.2.1.11), encoded by NP_417259.1.
- NAD + Tyrosol <=> H+ + NADH + 4-Hydroxyphenylacetaldehyde in the cytosol. 4-Hydroxyphenylethanol:NAD+ oxidoreductase (EC 1.1.1.1), encoded by NP_415757.1.
- NAD + 5beta-Cholestane-3alpha,7alpha,26-triol <=> H+ + NADH + 3alpha,7alpha-Dihydroxy-5beta-cholestan-26-al in the cytosol. rxn03282 (EC 1.1.1.1), encoded by NP_415757.1.
- NAD + 3,4-Dihydroxyphenylethyleneglycol <=> H+ + NADH + 3,4-Dihydroxymandelaldehyde in the cytosol. 3,4-Dihydroxyphenylethyleneglycol:NAD+ oxidoreductase (EC 1.1.1.1), encoded by NP_415757.1.
- NAD + Isoamyl alcohol <=> H+ + NADH + 3-Methylbutanal in the cytosol. 3-Methylbutanol:NAD(P) oxidoreductase (EC 1.1.1.1), encoded by NP_415757.1.
- NAD + 1-Naphthalenemethanol <=> H+ + NADH + 1-Naphthaldehyde in the cytosol. 1-hydroxymethylnaphthalene:NAD+ oxidoreductase (EC 1.1.1.1), encoded by NP_415757.1.
- NAD + (2-Naphthyl)methanol <=> H+ + NADH + 2-Naphthaldehyde in the cytosol. (2-naphthyl)methanol:NAD+ oxidoreductase (EC 1.1.1.1), encoded by NP_415757.1.
- H+ + NADH + Chloral hydrate => H2O + NAD + Trichloroethanol in the cytosol. Trichloroethanol:NAD+ oxidoreductase (EC 1.1.1.1), encoded by NP_415757.1.
- H+ + NADH + Aldophosphamide <=> NAD + Alcophosphamide in the cytosol. alcophosphamide:NAD+ oxidoreductase (EC 1.1.1.1), encoded by NP_415757.1.
- NAD + 2-Phenyl-1,3-propanediol monocarbamate <=> H+ + NADH + 3-Carbamoyl-2-phenylpropionaldehyde in the cytosol. 2-phenyl-1,3-propanediol monocarbamate:NAD+ oxidoreductase (EC 1.1.1.1), encoded by NP_415757.1.
- NAD + 4-Hydroxy-5-phenyltetrahydro-1,3-oxazin-2-one <=> H+ + NADH + 5-Phenyl-1,3-oxazinane-2,4-dione in the cytosol. 4-hydroxy-5-phenyltetrahydro-1,3-oxazin-2-one:NAD+ oxidoreductase (EC 1.1.1.1), encoded by NP_415757.1.
- NAD + trans-3-Chloro-2-propene-1-ol <=> H+ + NADH + 3-Chloroallyl aldehyde in the cytosol. trans-3-Chloro-2-propene-1-ol:NAD+ oxidoreductase (EC 1.1.1.1), encoded by NP_415757.1.
- NAD + cis-3-Chloro-2-propene-1-ol <=> H+ + NADH + cis-3-Chloroallyl aldehyde in the cytosol. cis-3-Chloro-2-propene-1-ol:NAD+ oxidoreductase (EC 1.1.1.1), encoded by NP_415757.1.
- ATP + D-Fructose => H+ + ADP + 6-O-phosphonato-beta-D-fructofuranose in the cytosol. ATP:D-fructose 6-phosphotransferase (EC 2.7.1.4), encoded by NP_414928.2 or NP_415637.1.
- 6-O-phosphonato-alpha-D-glucopyranose <=> 6-O-phosphonato-beta-D-fructofuranose in the cytosol. alpha-D-Glucose 6-phosphate ketol-isomerase (EC 5.3.1.9), encoded by NP_418449.1.
- ATP + ALPHA-D-GLUCOSE => H+ + ADP + 6-O-phosphonato-alpha-D-glucopyranose in the cytosol. ATP:alpha-D-glucose 6-phosphotransferase (EC 2.7.1.1, 2.7.1.2), encoded by NP_414928.2 or NP_415637.1.
- ATP + FRUCTOSE => H+ + ADP + 6-O-phosphonato-beta-D-fructofuranose in the cytosol. ATP:D-fructose 6-phosphotransferase (EC 2.7.1.4), encoded by NP_414928.2 or NP_415637.1.